UDP-N,N'-diacetylbacillosamine biosynthesis in an organism or community that the file does not name
Subsystem of Prokaryote_Universal (emmamglass/reconstructor), a genome-scale metabolic model of an organism or community that the file does not name. It holds 3 reactions.
The model file names no subsystems; reactions are grouped by the subsystem or pathway that their identifiers have in BiGG, VMH, KEGG or MetaCyc, so a group may be only a fragment of its pathway.

1. Udp-4-Amino-4,6-Dideoxy-Alpha-D-N-Acetyl-D-Glucosamine:2-Oxoglutarate Aminotransferase, EC 2.6.1.34, 2.6.1.91
   2-Oxoglutarate + 4-azaniumyl-4,6-dideoxy-N-acetyl-alpha-D-glucosamine(1-) ⇌ L-Glutamate + UDP-2-acetamido-2,6-dideoxy-alpha-D-xylo-4-hexulose  (cytosol)

2. UDP-4-amino-4,6-dideoxy-alpha-D-N-acetyl-D-glucosamine N-acetyltransferase, EC 2.3.1.-, 2.3.1.203
   Acetyl-CoA + 4-azaniumyl-4,6-dideoxy-N-acetyl-alpha-D-glucosamine(1-) → CoA + H+ + UDP-2,4-Diacetamido-2,4,6-trideoxy-alpha-D-glucopyranose  (cytosol)

3. UDP-N-acetyl--D-glucosamine hydro-lyase (retaining, UDP-2-acetamido-2,6-dideoxy--D-xylo-hex-4-ulose-forming), EC 4.2.1.135
   UDP-N-acetylglucosamine → H2O + UDP-2-acetamido-2,6-dideoxy-alpha-D-xylo-4-hexulose  (cytosol)